Metabolic pathways - Geobacter sulfurreducens KN400 (part 6 of 6)
KEGG pathway gsk01100
Organism: Geobacter sulfurreducens KN400 (Prokaryotes > Bacteria > Thermodesulfobacteriota > Geobacter)
Genes are placed on KEGG's reference pathway by orthology. The organism may not use every step.

Further reactions:
Formylanthranilate <=> Anthranilate. Formylanthranilate + H2O <=> Formate + Anthranilate (R00988, EC 3.5.1.9). Catalysed by arylformamidase: KN400_3294.
3-Hydroxyanthranilate <=> Cinnavalininate. 2 3-Hydroxyanthranilate + 4 Oxygen <=> Cinnavalininate + 2 Superoxide + 2 Hydrogen peroxide + 2 H+ (R02670, EC 1.11.1.6). Catalysed by catalase: KN400_2748.
Nicotinate D-ribonucleotide <=> Nicotinate. Nicotinate D-ribonucleotide + Diphosphate + ADP + Orthophosphate <=> Nicotinate + 5-Phospho-alpha-D-ribose 1-diphosphate + ATP + H2O + H+ (R01724, EC 6.3.4.21). Catalysed by nicotinate phosphoribosyltransferase: KN400_2237.
Nicotinate <=> Nicotinamide. Nicotinamide + H2O <=> Nicotinate + Ammonia (R01268, EC 3.5.1.19). Catalysed by nicotinamidase/pyrazinamidase: KN400_2238.
Nicotinate D-ribonucleotide <=> Deamino-NAD+. Deamino-NAD+ + H2O <=> AMP + Nicotinate D-ribonucleotide (R03004, EC 3.6.1.22, 3.6.1.9). Catalysed by NAD+ diphosphatase: nudC (KN400_1022); nucleoside triphosphate diphosphatase: mazG.
Nicotinate D-ribonucleotide <=> Nicotinate D-ribonucleoside. Nicotinate D-ribonucleotide + H2O <=> Nicotinate D-ribonucleoside + Orthophosphate (R03346, EC 3.1.3.5). Catalysed by 5'/3'-nucleotidase: surE.
NAD+ <=> NADP+. ATP + NAD+ <=> ADP + NADP+ (R00104, EC 2.7.1.23). Catalysed by NAD+ kinase: ppnK (KN400_2087).
dGDP <=> dGTP. dGTP + Pyruvate <=> dGDP + Phosphoenolpyruvate (R01858, EC 2.7.1.40). Catalysed by pyruvate kinase: pyk.
dGDP <=> dGMP. ATP + dGMP <=> ADP + dGDP (R02090, EC 2.7.4.8). Catalysed by guanylate kinase: gmk.
dCDP <=> dCMP. ATP + dCMP <=> ADP + dCDP (R01665, EC 2.7.4.25). Catalysed by CMP/dCMP kinase: cmk.
L-Alanine <=> Pyruvate. L-Alanine + NAD+ + H2O <=> Pyruvate + Ammonia + NADH + H+ (R00396, EC 1.4.1.1). Catalysed by alanine dehydrogenase: ald (KN400_2240).
L-Alanine <=> D-Alanine (R00401, EC 5.1.1.1). Catalysed by alanine racemase: alr (KN400_0585).
Formate <=> CO2. Formate + NAD+ <=> H+ + CO2 + NADH (R00519, EC 1.17.1.9). Catalysed by formate dehydrogenase iron-sulfur subunit: fdnH (KN400_0758).
Formate <=> CO2. Formate + Coenzyme F420 <=> CO2 + Reduced coenzyme F420 (R10797, EC 1.17.98.3). Catalysed by formate dehydrogenase (coenzyme F420) beta subunit: hdrD.
Indole <=> L-Tryptophan. L-Serine + Indole <=> L-Tryptophan + H2O (R00674, EC 4.2.1.20). Catalysed by tryptophan synthase alpha chain: trpA; tryptophan synthase beta chain: trpB1; tryptophan synthase beta chain: trpB2.
O-Phospho-L-serine <=> L-Cysteine. O-Phospho-L-serine + Hydrogen sulfide <=> L-Cysteine + Orthophosphate (R07274, EC 2.5.1.47). Catalysed by cysteine synthase: cysK.
Thymine <=> Thymidine. Thymidine + Orthophosphate <=> Thymine + 2-Deoxy-D-ribose 1-phosphate (R01570, EC 2.4.2.2). Catalysed by purine/pyrimidine-nucleoside phosphorylase: KN400_1301.
dTTP <=> dTMP. dTTP + H2O <=> dTMP + Diphosphate (R11323, EC 3.6.1.9, 3.6.1.-). Catalysed by nucleoside triphosphate diphosphatase: mazG; nucleoside triphosphate pyrophosphatase: maf.
Thymidine <=> dTMP. dTMP + H2O <=> Thymidine + Orthophosphate (R01569, EC 3.1.3.5). Catalysed by 5'/3'-nucleotidase: surE.
7,8-Diaminononanoate <=> 8-Amino-7-(carboxyamino)nonanoate. 7,8-Diaminononanoate + CO2 <=> 8-Amino-7-(carboxyamino)nonanoate (R12933, EC 6.3.3.3). Catalysed by dethiobiotin synthetase: bioD.
Biotin <=> Biotinyl-5'-AMP. ATP + Biotin <=> Diphosphate + Biotinyl-5'-AMP (R01074, EC 6.3.4.15). Catalysed by BirA family transcriptional regulator, biotin operon repressor / biotin---[acetyl-CoA-carboxylase] ligase: birA (KN400_1961).
Biotinyl-5'-AMP <=> Holo-[carboxylase]. Biotinyl-5'-AMP + Apo-[carboxylase] <=> AMP + Holo-[carboxylase] (R05145, EC 6.3.4.15). Catalysed by BirA family transcriptional regulator, biotin operon repressor / biotin---[acetyl-CoA-carboxylase] ligase: birA.
HCO3- <=> CO2. HCO3- + H+ <=> CO2 + H2O (R10092, EC 4.2.1.1). Catalysed by carbonic anhydrase: can-1 (KN400_0043), KN400_0789, KN400_1469, can-2 (KN400_2253).
Starch <=> Dextrin. Starch <=> Dextrin + Maltose (R02112, EC 3.2.1.1). Catalysed by maltose alpha-D-glucosyltransferase / alpha-amylase: treS (KN400_2304).
Maltodextrin <=> Maltose. Maltodextrin + H2O <=> Maltose (R11262, EC 3.2.1.1). Catalysed by maltose alpha-D-glucosyltransferase / alpha-amylase: treS.
Maltose <=> alpha,alpha-Trehalose (R01557, EC 5.4.99.16). Catalysed by maltose alpha-D-glucosyltransferase / alpha-amylase: treS.
Maltose <=> D-Glucose. Amylose + n D-Glucose <=> n Maltose (R05196, EC 2.4.1.25). Catalysed by 4-alpha-glucanotransferase: malQ.
Tetrahydrobiopterin <=> 7,8-Dihydrobiopterin. Tetrahydrobiopterin + NADP+ <=> 7,8-Dihydrobiopterin + NADPH + H+ (R11765, EC 1.5.1.3). Catalysed by dihydrofolate reductase: folA.
O-Acetyl-L-serine <=> S-Sulfo-L-cysteine. O-Acetyl-L-serine + Thiosulfate <=> S-Sulfo-L-cysteine + Acetate (R03132, EC 2.5.1.144). Catalysed by S-sulfo-L-cysteine synthase (O-acetyl-L-serine-dependent): cysM (KN400_3096).
Reduced FMN <=> Prenylated FMNH2. Dimethylallyl phosphate + Reduced FMN <=> Prenylated FMNH2 + Orthophosphate (R11225, EC 2.5.1.129). Catalysed by flavin prenyltransferase: KN400_0415.
Molybdoenzyme molybdenum cofactor <=> Guanylyl molybdenum cofactor. Molybdoenzyme molybdenum cofactor + GTP <=> Guanylyl molybdenum cofactor + Diphosphate (R11581, EC 2.7.7.77). Catalysed by molybdopterin-guanine dinucleotide biosynthesis protein: mobA-1_mobB (KN400_3086).
Molybdoenzyme molybdenum cofactor <=> Cytidylyl molybdenum cofactor. Molybdoenzyme molybdenum cofactor + CTP <=> Cytidylyl molybdenum cofactor + Diphosphate (R11582, EC 2.7.7.76). Catalysed by molybdenum cofactor cytidylyltransferase: KN400_0179.
Propanoate <=> Propanoyl phosphate. ATP + Propanoate <=> ADP + Propanoyl phosphate (R01353, EC 2.7.2.1). Catalysed by acetate kinase: ackA, KN400_3393.
D-Tagatose 6-phosphate <=> D-Tagatose 1,6-bisphosphate. D-Tagatose 6-phosphate + ATP <=> D-Tagatose 1,6-bisphosphate + ADP (R03236, EC 2.7.1.11). Catalysed by 6-phosphofructokinase 1: pfk-2; ATP-dependent phosphofructokinase / diphosphate-dependent phosphofructokinase: pfk-1.
D-Tagatose 6-phosphate <=> D-Tagatose 1,6-bisphosphate. CTP + D-Tagatose 6-phosphate <=> CDP + D-Tagatose 1,6-bisphosphate (R03237, EC 2.7.1.11). Catalysed by 6-phosphofructokinase 1: pfk-2.
D-Tagatose 6-phosphate <=> D-Tagatose 1,6-bisphosphate. UTP + D-Tagatose 6-phosphate <=> UDP + D-Tagatose 1,6-bisphosphate (R03238, EC 2.7.1.11). Catalysed by 6-phosphofructokinase 1: pfk-2.
D-Tagatose 6-phosphate <=> D-Tagatose 1,6-bisphosphate. ITP + D-Tagatose 6-phosphate <=> IDP + D-Tagatose 1,6-bisphosphate (R03239, EC 2.7.1.11). Catalysed by 6-phosphofructokinase 1: pfk-2.
myo-Inositol 4-phosphate <=> myo-Inositol. myo-Inositol 4-phosphate + H2O <=> myo-Inositol + Orthophosphate (R01186, EC 3.1.3.25). Catalysed by myo-inositol-1(or 4)-monophosphatase: hisN.
N-Carbamoylputrescine <=> Putrescine. N-Carbamoylputrescine + H2O <=> Putrescine + CO2 + Ammonia (R01152, EC 3.5.1.53). Catalysed by N-carbamoylputrescine amidase: aguB (KN400_1007).
Putrescine <=> N-Acetylputrescine. Acetyl-CoA + Putrescine <=> CoA + N-Acetylputrescine (R01154, EC 2.3.1.57). Catalysed by diamine N-acetyltransferase: KN400_1880.
Agmatine <=> N1-[(S)-3-amino-3-carboxypropyl]agmatine. N1-[(S)-3-amino-3-carboxypropyl]agmatine + NADP+ + H2O <=> Agmatine + L-Aspartate 4-semialdehyde + NADPH + H+ (R13291, EC 1.5.1.55). Catalysed by carboxyaminopropylagmatine dehydrogenase: KN400_2485.
N1-[(S)-3-amino-3-carboxypropyl]agmatine <=> N1-(3-Aminopropyl)agmatine. N1-[(S)-3-amino-3-carboxypropyl]agmatine <=> N1-(3-Aminopropyl)agmatine + CO2 (R13284, EC 4.1.1.127). Catalysed by carboxyaminopropylagmatine decarboxylase: nspC (KN400_2483).
5-Hydroxy-N-formylkynurenine <=> 5-Hydroxykynurenine. 5-Hydroxy-N-formylkynurenine + H2O <=> 5-Hydroxykynurenine + Formate (R04911, EC 3.5.1.9). Catalysed by arylformamidase: KN400_3294.
3,4-Dihydroxymandelaldehyde <=> 3,4-Dihydroxyphenylethyleneglycol. 3,4-Dihydroxyphenylethyleneglycol + NAD+ <=> 3,4-Dihydroxymandelaldehyde + NADH + H+ (R04880, EC 1.1.1.1). Catalysed by alcohol dehydrogenase, propanol-preferring: KN400_0551.
Creatinine <=> Creatine. Creatinine + H2O <=> Creatine (R01884, EC 3.5.2.10). Catalysed by creatinine amidohydrolase: KN400_1741.
L-Glutamate 5-semialdehyde <=> L-Glutamate. L-Glutamate 5-semialdehyde + NAD+ + H2O <=> L-Glutamate + NADH + H+ (R00245, EC 1.2.1.88). Catalysed by RHH-type transcriptional regulator, proline utilization regulon repressor / proline dehydrogenase / delta 1-pyrroline-5-carboxylate dehydrogenase: putA.
3'-Phosphoadenylyl sulfate <=> Adenylyl sulfate. 3'-Phosphoadenylyl sulfate + H2O <=> Adenylyl sulfate + Orthophosphate (R00508, EC 3.1.3.7). Catalysed by bifunctional oligoribonuclease and PAP phosphatase NrnA: KN400_1612.
sn-Glycerol 3-phosphate <=> Glycerone phosphate. sn-Glycerol 3-phosphate + NAD+ <=> Glycerone phosphate + NADH + H+ (R00842, EC 1.1.1.94). Catalysed by glycerol-3-phosphate dehydrogenase (NAD(P)+): gpsA (KN400_0007).
sn-Glycerol 3-phosphate <=> Glycerone phosphate. sn-Glycerol 3-phosphate + NADP+ <=> Glycerone phosphate + NADPH + H+ (R00844, EC 1.1.1.94). Catalysed by glycerol-3-phosphate dehydrogenase (NAD(P)+): gpsA.
sn-Glycerol 3-phosphate <=> Glycerol. ATP + Glycerol <=> ADP + sn-Glycerol 3-phosphate (R00847, EC 2.7.1.30). Catalysed by glycerol kinase: glpK (KN400_2702).
sn-Glycerol 3-phosphate <=> Glycerone phosphate. sn-Glycerol 3-phosphate + FAD <=> Glycerone phosphate + FADH2 (R00848, EC 1.1.5.3). Catalysed by glycerol-3-phosphate dehydrogenase: glpA (KN400_2701).
sn-Glycerol 3-phosphate <=> 1-Acyl-sn-glycerol 3-phosphate. Acyl phosphate + sn-Glycerol 3-phosphate <=> 1-Acyl-sn-glycerol 3-phosphate + Orthophosphate (R12241, EC 2.3.1.275). Catalysed by acyl phosphate:glycerol-3-phosphate acyltransferase: plsY (KN400_0496).
1,2-Diacyl-sn-glycerol <=> Phosphatidate. ATP + 1,2-Diacyl-sn-glycerol <=> ADP + Phosphatidate (R02240, EC 2.7.1.107). Catalysed by diacylglycerol kinase (ATP): KN400_2231.
CDP-diacylglycerol <=> Phosphatidylglycerophosphate. CDP-diacylglycerol + sn-Glycerol 3-phosphate <=> CMP + Phosphatidylglycerophosphate (R01801, EC 2.7.8.5). Catalysed by CDP-diacylglycerol---glycerol-3-phosphate 3-phosphatidyltransferase: pgsA (KN400_1847).
Phosphatidylglycerophosphate <=> Phosphatidylglycerol. Phosphatidylglycerophosphate + H2O <=> Phosphatidylglycerol + Orthophosphate (R02029, EC 3.1.3.27). Catalysed by phosphatidylglycerophosphatase A: pgpA (KN400_0118).
Cardiolipin <=> Phosphatidylglycerol. 2 Phosphatidylglycerol <=> Cardiolipin + Glycerol (R07390, EC 2.7.8.-). Catalysed by cardiolipin synthase A/B: cls-1 (KN400_0469), cls-2 (KN400_3316).
Cardiolipin <=> Phosphatidylglycerol. Phosphatidylglycerol + Phosphatidylethanolamine <=> Cardiolipin + Ethanolamine (R11062, EC 2.7.8.-). Catalysed by cardiolipin synthase C: KN400_3328.
D-Glucose 6-phosphate <=> D-Glucose. ATP + D-Glucose <=> ADP + D-Glucose 6-phosphate (R00299, EC 2.7.1.2). Catalysed by glucokinase: KN400_1726.
D-Glucose 6-phosphate <=> D-Fructose 6-phosphate (R00771, EC 5.3.1.9). Catalysed by glucose-6-phosphate isomerase: pgi.
Cys-Gly <=> Glycine + L-Cysteine. Cys-Gly + H2O <=> L-Cysteine + Glycine (R00899, EC 3.4.11.1, 3.4.11.2). Catalysed by leucyl aminopeptidase: pepA (KN400_0300); aminopeptidase N: pepN (KN400_0273).
R-S-Cysteinylglycine <=> S-Substituted L-cysteine. R-S-Cysteinylglycine + H2O <=> S-Substituted L-cysteine + Glycine (R04951, EC 3.4.11.1, 3.4.11.2). Catalysed by leucyl aminopeptidase: pepA; aminopeptidase N: pepN.
Nitroalkane <=> Nitrite. Ethylnitronate + Oxygen + Reduced FMN <=> Acetaldehyde + Nitrite + FMN + H2O (R00025, EC 1.13.12.16). Catalysed by nitronate monooxygenase: KN400_1903.
L-Asparagine <=> L-Aspartate. ATP + L-Aspartate + L-Glutamine + H2O <=> AMP + Diphosphate + L-Asparagine + L-Glutamate (R00578, EC 6.3.5.4). Catalysed by asparagine synthase (glutamine-hydrolysing): asnB (KN400_1979).
ITP <=> IMP. ITP + H2O <=> IMP + Diphosphate (R00720, EC 3.6.1.66). Catalysed by XTP/dITP diphosphohydrolase: rdgB; nucleoside triphosphate diphosphatase: mazG.
ITP <=> IDP. ATP + IDP <=> ADP + ITP (R00722, EC 2.7.4.6). Catalysed by nucleoside-diphosphate kinase: ndk.
Ethanol <=> Acetaldehyde. Ethanol + NAD+ <=> Acetaldehyde + NADH + H+ (R00754, EC 1.1.1.1). Catalysed by alcohol dehydrogenase, propanol-preferring: KN400_0551.
Dolichyl phosphate D-mannose <=> GDP-mannose + Dolichyl phosphate. GDP-mannose + Dolichyl phosphate <=> GDP + Dolichyl phosphate D-mannose (R01009, EC 2.4.1.83). Catalysed by dolichol-phosphate mannosyltransferase: KN400_1812.
ADP-ribose <=> D-Ribose 5-phosphate. ADP-ribose + H2O <=> AMP + D-Ribose 5-phosphate (R01054, EC 3.6.1.13, 3.6.1.-). Catalysed by ADP-ribose diphosphatase: nudF (KN400_3299).
O-Acetyl-L-homoserine <=> L-Homocysteine. O-Acetyl-L-homoserine + Hydrogen sulfide <=> L-Homocysteine + Acetate (R01287, EC 2.5.1.49). Catalysed by O-acetylhomoserine (thiol)-lyase: metY-1, metY-2.
Acyl-[acyl-carrier protein] <=> trans-2,3-Dehydroacyl-[acyl-carrier protein]. Acyl-[acyl-carrier protein] + NADP+ <=> trans-2,3-Dehydroacyl-[acyl-carrier protein] + NADPH + H+ (R01404, EC 1.3.1.10). Catalysed by enoyl-[acyl-carrier protein] reductase I: fabI.
Cob(I)alamin <=> Cobamide coenzyme. ATP + Cob(I)alamin <=> Triphosphate + Cobamide coenzyme (R01492, EC 2.5.1.17). Catalysed by cob(I)alamin adenosyltransferase: cobA.
Deoxycytidine <=> dCMP. dCMP + H2O <=> Deoxycytidine + Orthophosphate (R01664, EC 3.1.3.5). Catalysed by 5'/3'-nucleotidase: surE.
(R)-S-Lactoylglutathione <=> (R)-Lactate. (R)-S-Lactoylglutathione + H2O <=> Glutathione + (R)-Lactate (R01736, EC 3.1.2.6). Catalysed by hydroxyacylglutathione hydrolase: ycbL (KN400_1099).
O-Acetyl-L-homoserine <=> L-Homoserine. Acetyl-CoA + L-Homoserine <=> CoA + O-Acetyl-L-homoserine (R01776, EC 2.3.1.31). Catalysed by homoserine O-acetyltransferase/O-succinyltransferase: metX.
O-Acetyl-L-homoserine <=> L-Homocysteine. O-Acetyl-L-homoserine + Thiosulfate + Thioredoxin + H+ <=> L-Homocysteine + Sulfite + Thioredoxin disulfide + Acetate (R02026). Catalysed by cystathionine gamma-synthase: metC-1; O-acetylhomoserine (thiol)-lyase: metY-1, metY-2.
Nicotinamide-beta-riboside <=> Nicotinamide D-ribonucleotide. Nicotinamide D-ribonucleotide + H2O <=> Nicotinamide-beta-riboside + Orthophosphate (R02323, EC 3.1.3.5). Catalysed by 5'/3'-nucleotidase: surE.
Nicotinamide D-ribonucleotide <=> NAD+. NAD+ + H2O <=> AMP + Nicotinamide D-ribonucleotide (R00103, EC 3.6.1.22, 3.6.1.9). Catalysed by NAD+ diphosphatase: nudC; nucleoside triphosphate diphosphatase: mazG.
Nicotinamide D-ribonucleotide <=> NAD+. ATP + Nicotinamide D-ribonucleotide <=> Diphosphate + NAD+ (R00137, EC 2.7.7.18). Catalysed by nicotinate-nucleotide adenylyltransferase: nadD.
Deoxyuridine <=> dUMP. dUMP + H2O <=> Deoxyuridine + Orthophosphate (R02102, EC 3.1.3.5). Catalysed by 5'/3'-nucleotidase: surE.
Deoxyuridine <=> Uracil. Deoxyuridine + Orthophosphate <=> Uracil + 2-Deoxy-D-ribose 1-phosphate (R02484, EC 2.4.2.3). Catalysed by uridine phosphorylase: KN400_1687.
(R)-S-Lactoylglutathione <=> Methylglyoxal. (R)-S-Lactoylglutathione <=> Glutathione + Methylglyoxal (R02530, EC 4.4.1.5). Catalysed by lactoylglutathione lyase: KN400_0094.
beta-D-Fructose 6-phosphate <=> alpha-D-Glucose 6-phosphate. alpha-D-Glucose 6-phosphate <=> beta-D-Fructose 6-phosphate (R02740, EC 5.3.1.9). Catalysed by glucose-6-phosphate isomerase: pgi.
3-Oxoacyl-[acyl-carrier protein] <=> (3R)-3-Hydroxyacyl-[acyl-carrier protein]. (3R)-3-Hydroxyacyl-[acyl-carrier protein] + NADP+ <=> 3-Oxoacyl-[acyl-carrier protein] + NADPH + H+ (R02767, EC 1.1.1.100). Catalysed by 3-oxoacyl-[acyl-carrier protein] reductase: fabG-1, fabG-2.
(3R)-3-Hydroxyacyl-[acyl-carrier protein] <=> trans-2,3-Dehydroacyl-[acyl-carrier protein]. (3R)-3-Hydroxyacyl-[acyl-carrier protein] <=> trans-2,3-Dehydroacyl-[acyl-carrier protein] + H2O (R10208, EC 4.2.1.59). Catalysed by 3-hydroxyacyl-[acyl-carrier-protein] dehydratase: fabZ-1, fabZ-2.
UDP-N-acetylmuramoyl-L-alanine <=> UDP-N-acetylmuramoyl-L-alanyl-D-glutamate. ATP + UDP-N-acetylmuramoyl-L-alanine + D-Glutamate <=> ADP + Orthophosphate + UDP-N-acetylmuramoyl-L-alanyl-D-glutamate (R02783, EC 6.3.2.9). Catalysed by UDP-N-acetylmuramoylalanine--D-glutamate ligase: murD (KN400_3010).
UDP-N-acetylmuramoyl-L-alanyl-gamma-D-glutamyl-L-lysine <=> UDPMurNAc(oyl-L-Ala-D-gamma-Glu-L-Lys-D-Ala-D-Ala). ATP + UDP-N-acetylmuramoyl-L-alanyl-gamma-D-glutamyl-L-lysine + D-Alanyl-D-alanine <=> ADP + Orthophosphate + UDPMurNAc(oyl-L-Ala-D-gamma-Glu-L-Lys-D-Ala-D-Ala) (R04573, EC 6.3.2.10). Catalysed by UDP-N-acetylmuramoyl-tripeptide--D-alanyl-D-alanine ligase: murF.
UDPMurNAc(oyl-L-Ala-D-gamma-Glu-L-Lys-D-Ala-D-Ala) <=> MurAc(oyl-L-Ala-D-gamma-Glu-L-Lys-D-Ala-D-Ala)-diphospho-undecaprenol. UDPMurNAc(oyl-L-Ala-D-gamma-Glu-L-Lys-D-Ala-D-Ala) + di-trans,poly-cis-Undecaprenyl phosphate <=> UMP + MurAc(oyl-L-Ala-D-gamma-Glu-L-Lys-D-Ala-D-Ala)-diphospho-undecaprenol (R05629, EC 2.7.8.13). Catalysed by phospho-N-acetylmuramoyl-pentapeptide-transferase: mraY.
MurAc(oyl-L-Ala-D-gamma-Glu-L-Lys-D-Ala-D-Ala)-diphospho-undecaprenol <=> Undecaprenyl-diphospho-N-acetylmuramoyl-(N-acetylglucosamine)-L-alanyl-gamma-D-glutamyl-L-lysyl-D-alanyl-D-alanine. MurAc(oyl-L-Ala-D-gamma-Glu-L-Lys-D-Ala-D-Ala)-diphospho-undecaprenol + UDP-N-acetyl-alpha-D-glucosamine <=> Undecaprenyl-diphospho-N-acetylmuramoyl-(N-acetylglucosamine)-L-alanyl-gamma-D-glutamyl-L-lysyl-D-alanyl-D-alanine + UDP (R05662, EC 2.4.1.227). Catalysed by UDP-N-acetylglucosamine--N-acetylmuramyl-(pentapeptide) pyrophosphoryl-undecaprenol N-acetylglucosamine transferase: murG.
XTP <=> Xanthosine 5'-phosphate. XTP + H2O <=> Xanthosine 5'-phosphate + Diphosphate (R02720, EC 3.6.1.66). Catalysed by XTP/dITP diphosphohydrolase: rdgB.
Pantetheine <=> Pantetheine 4'-phosphate. ATP + Pantetheine <=> ADP + Pantetheine 4'-phosphate (R02971, EC 2.7.1.33). Catalysed by type III pantothenate kinase: coaX.
UDP-N-acetylmuramoyl-L-alanine <=> UDP-N-acetylmuramate. ATP + UDP-N-acetylmuramate + L-Alanine <=> ADP + Orthophosphate + UDP-N-acetylmuramoyl-L-alanine (R03193, EC 6.3.2.8). Catalysed by UDP-N-acetylmuramate--alanine ligase: murC (KN400_3007).
O-Acetyl-L-homoserine <=> L-Cystathionine. O-Acetyl-L-homoserine + L-Cysteine <=> L-Cystathionine + Acetate (R03217, EC 2.5.1.48). Catalysed by cystathionine gamma-synthase: metC-1.
2',3'-Cyclic AMP <=> 3'-AMP. 2',3'-Cyclic AMP + H2O <=> 3'-AMP (R03537, EC 3.1.4.16). Catalysed by 2',3'-cyclic-nucleotide 2'-phosphodiesterase: KN400_1113.
3'-AMP <=> Adenosine. 3'-AMP + H2O <=> Adenosine + Orthophosphate (R01562, EC 3.1.3.6). Catalysed by 5'/3'-nucleotidase: surE.
2',3'-Cyclic UMP <=> 3'-UMP. 2',3'-Cyclic UMP + H2O <=> 3'-UMP (R03538, EC 3.1.4.16). Catalysed by 2',3'-cyclic-nucleotide 2'-phosphodiesterase: KN400_1113.
3'-UMP <=> Uridine. 3'-UMP + H2O <=> Uridine + Orthophosphate (R01877, EC 3.1.3.6). Catalysed by 5'/3'-nucleotidase: surE.
Carbamate <=> Carbamoyl phosphate. ATP + Carbamate <=> ADP + Carbamoyl phosphate (R01395, EC 2.7.2.2, 6.3.5.5). Catalysed by carbamate kinase: cpkA; carbamoyl-phosphate synthase large subunit: carB, KN400_3516; carbamoyl-phosphate synthase small subunit: carA.
D-Allose 6-phosphate <=> D-Allulose 6-phosphate (R09030, EC 5.3.1.6). Catalysed by ribose 5-phosphate isomerase B: rpiB.
L-Selenocysteine <=> L-Alanine + Hydrogen selenide. L-Selenocysteine + Reduced acceptor <=> Hydrogen selenide + L-Alanine + Acceptor (R03599, EC 4.4.1.16). Catalysed by cysteine desulfurase / selenocysteine lyase: KN400_1894.
Hydrogen selenide <=> Selenophosphoric acid. ATP + Hydrogen selenide + H2O <=> AMP + Selenophosphoric acid + Orthophosphate (R03595, EC 2.7.9.3). Catalysed by selenide, water dikinase: selD (KN400_0586).
Selenophosphoric acid <=> L-Selenocysteinyl-tRNA(Sec). L-Seryl-tRNA(Sec) + Selenophosphoric acid <=> L-Selenocysteinyl-tRNA(Sec) + Orthophosphate (R08219, EC 2.9.1.1). Catalysed by L-seryl-tRNA(Ser) seleniumtransferase: selA (KN400_3313).
Glutaminyl-tRNA <=> L-Glutamine. ATP + L-Glutamine + tRNA(Gln) <=> AMP + Diphosphate + Glutaminyl-tRNA (R03652, EC 6.1.1.18). Catalysed by glutaminyl-tRNA synthetase: glnS (KN400_3310).
Phylloquinone <=> Phylloquinol. Phylloquinone + NADH + H+ <=> Phylloquinol + NAD+ (R03816, EC 1.6.5.2). Catalysed by NAD(P)H dehydrogenase (quinone): wrbA, KN400_1179.
Glutaminyl-tRNA <=> L-Glutamyl-tRNA(Gln). Glutaminyl-tRNA + L-Glutamate + Orthophosphate + ADP <=> L-Glutamyl-tRNA(Gln) + L-Glutamine + ATP + H2O (R03905, EC 6.3.5.7). Catalysed by aspartyl-tRNA(Asn)/glutamyl-tRNA(Gln) amidotransferase subunit A: gatA (KN400_3325); aspartyl-tRNA(Asn)/glutamyl-tRNA(Gln) amidotransferase subunit B: gatB (KN400_3324); aspartyl-tRNA(Asn)/glutamyl-tRNA(Gln) amidotransferase subunit C: gatC (KN400_3327).
2',3'-Cyclic CMP <=> 3'-CMP. 2',3'-Cyclic CMP + H2O <=> 3'-CMP (R03929, EC 3.1.4.16). Catalysed by 2',3'-cyclic-nucleotide 2'-phosphodiesterase: KN400_1113.
3'-CMP <=> Cytidine. 3'-CMP + H2O <=> Cytidine + Orthophosphate (R02370, EC 3.1.3.6). Catalysed by 5'/3'-nucleotidase: surE.
L-Selenocysteine <=> L-Selenocystathionine. O-Phosphorylhomoserine + L-Selenocysteine <=> L-Selenocystathionine + Orthophosphate (R04944, EC 2.5.1.48). Catalysed by cystathionine gamma-synthase: metC-1.
L-Selenocystathionine <=> Selenohomocysteine. L-Selenocystathionine + H2O <=> Selenohomocysteine + Ammonia + Pyruvate (R04941, EC 4.4.1.13). Catalysed by cysteine-S-conjugate beta-lyase: metC-2.
Selenohomocysteine <=> L-Selenomethionine. Selenohomocysteine + 5-Methyltetrahydropteroyltri-L-glutamate <=> L-Selenomethionine + Tetrahydropteroyltri-L-glutamate (R09365, EC 2.1.1.13). Catalysed by 5-methyltetrahydrofolate--homocysteine methyltransferase: metH; methionine synthase / methylenetetrahydrofolate reductase (NADH): metF-2.
L-Selenomethionine <=> Selenomethionyl-tRNA(Met). ATP + L-Selenomethionine + tRNA(Met) <=> AMP + Diphosphate + Selenomethionyl-tRNA(Met) (R04773, EC 6.1.1.10). Catalysed by methionyl-tRNA synthetase: metG (KN400_2178).
L-Selenocysteine <=> L-Selenocystathionine. O-Succinyl-L-homoserine + L-Selenocysteine <=> L-Selenocystathionine + Succinate (R04946, EC 2.5.1.48). Catalysed by cystathionine gamma-synthase: metC-1.
2',3'-Cyclic GMP <=> Guanosine 3'-phosphate. 2',3'-Cyclic GMP + H2O <=> Guanosine 3'-phosphate (R05135, EC 3.1.4.16). Catalysed by 2',3'-cyclic-nucleotide 2'-phosphodiesterase: KN400_1113.
Guanosine 3'-phosphate <=> Guanosine. Guanosine 3'-phosphate + H2O <=> Guanosine + Orthophosphate (R02148, EC 3.1.3.6). Catalysed by 5'/3'-nucleotidase: surE.
trans-3-Chloroallyl aldehyde <=> trans-3-Chloro-2-propene-1-ol. trans-3-Chloro-2-propene-1-ol + NAD+ <=> trans-3-Chloroallyl aldehyde + NADH + H+ (R05233, EC 1.1.1.1). Catalysed by alcohol dehydrogenase, propanol-preferring: KN400_0551.
cis-3-Chloroallyl aldehyde <=> cis-3-Chloro-2-propene-1-ol. cis-3-Chloro-2-propene-1-ol + NAD+ <=> cis-3-Chloroallyl aldehyde + NADH + H+ (R05234, EC 1.1.1.1). Catalysed by alcohol dehydrogenase, propanol-preferring: KN400_0551.
L-Allothreonine <=> Glycine. L-Allothreonine <=> Glycine + Acetaldehyde (R06171, EC 4.1.2.48). Catalysed by threonine aldolase: ltaA, ltaE.
L-Allothreonine <=> L-2-Amino-3-oxobutanoic acid. L-Allothreonine + NADP+ <=> L-2-Amino-3-oxobutanoic acid + NADPH + H+ (R10851, EC 1.1.1.381). Catalysed by 3-hydroxy acid dehydrogenase / malonic semialdehyde reductase: KN400_0173.
(S)-2-Aminobutanoate <=> 2-Oxobutanoate. (S)-2-Aminobutanoate + 2-Oxoglutarate <=> 2-Oxobutanoate + L-Glutamate (R10991, EC 2.6.1.42). Catalysed by branched-chain amino acid aminotransferase: ilvE.
H. pylori KDO2-lipid IVA <=> Stearoyl-KDO2-lipid IVA. Octadecanoyl-[acyl-carrier protein] + H. pylori KDO2-lipid IVA <=> Stearoyl-KDO2-lipid IVA + Acyl-carrier protein (R12193, EC 2.3.1.-). Catalysed by Kdo2-lipid IVA lauroyltransferase/acyltransferase: KN400_0217, KN400_3364.
Acyl-[acyl-carrier protein] <=> Acyl phosphate. Acyl-[acyl-carrier protein] + Orthophosphate <=> Acyl phosphate + Acyl-carrier protein (R12240, EC 2.3.1.274). Catalysed by phosphate acyltransferase: plsX (KN400_1622).
Acyl-[acyl-carrier protein] + Malonyl-[acyl-carrier protein] <=> 3-Oxoacyl-[acyl-carrier protein] + CO2 + Acyl-carrier protein (R02768, EC 2.3.1.179, 2.3.1.41). Catalysed by 3-oxoacyl-[acyl-carrier-protein] synthase I: KN400_3107, KN400_3117; 3-oxoacyl-[acyl-carrier-protein] synthase II: fabF-1, fabF-2.
Magnesium protoporphyrin monomethyl ester + S-Adenosyl-L-methionine + H2O <=> 13(1)-Hydroxy-magnesium-protoporphyrin IX 13-monomethyl ester + 5'-Deoxyadenosine + L-Methionine (R06268, EC 1.21.98.3). Catalysed by anaerobic magnesium-protoporphyrin IX monomethyl ester cyclase: KN400_2831.
13(1)-Hydroxy-magnesium-protoporphyrin IX 13-monomethyl ester + S-Adenosyl-L-methionine <=> 13(1)-Oxo-magnesium-protoporphyrin IX 13-monomethyl ester + 5'-Deoxyadenosine + L-Methionine (R06269, EC 1.21.98.3). Catalysed by anaerobic magnesium-protoporphyrin IX monomethyl ester cyclase: KN400_2831.
13(1)-Oxo-magnesium-protoporphyrin IX 13-monomethyl ester + S-Adenosyl-L-methionine <=> Divinylprotochlorophyllide + 5'-Deoxyadenosine + L-Methionine (R06270, EC 1.21.98.3). Catalysed by anaerobic magnesium-protoporphyrin IX monomethyl ester cyclase: KN400_2831.

Other genes on the map:
cbcW (KN400_1671): menaquinol oxidoreductase complex Cbc3, cytochrome b subunit, putative [K00412]
KN400_2296: cation-translocating P-type ATPase [K01535; EC 7.1.2.1]
atpB (KN400_0302): ATP synthase F0, A subunit [K02108]
atpX (KN400_0083): ATP synthase F0, B' subunit [K02109]
atpF (KN400_0084): ATP synthase F0, B subunit [K02109]
atpE (KN400_0301): ATP synthase F0, C subunit [K02110]
atpA (KN400_0086): ATP synthase F1, alpha subunit [K02111; EC 7.1.2.2, 7.2.2.1]
atpD (KN400_0088): ATP synthase F1, beta subunit [K02112; EC 7.1.2.2, 7.2.2.1]
atpH (KN400_0085): ATP synthase F1, delta subunit [K02113]
atpC (KN400_0089): ATP synthase F1, epsilon subunit [K02114]
atpG (KN400_0087): ATP synthase F1, gamma subunit [K02115]
coxA (KN400_0194): cytochrome c oxidase, coo3-type, cytochrome o subunit I [K02274; EC 7.1.1.9]
coxB (KN400_0197): cytochrome c oxidase, coo3-type, cytochrome c subunit II, one heme-binding site [K02275; EC 7.1.1.9]
coxC (KN400_0195): cytochrome c oxidase, coo3-type, subunit III [K02276; EC 7.1.1.9]
coxD (KN400_0196): cytochrome c oxidase, coo3-type, subunit IV [K02277; EC 7.1.1.9]
KN400_2188: ADP-heptose--lipopolysaccharide heptosyltransferase [K02841; EC 2.4.99.23]
KN400_2202: ADP-heptose--lipopolysaccharide heptosyltransferase [K02843; EC 2.4.99.24]
KN400_2198: ADP-heptose--lipopolysaccharide heptosyltransferase [K02849; EC 2.4.99.25]
ftsI (KN400_3014): peptidoglycan transglycosylase and transpeptidase FtsI [K03587; EC 3.4.16.4]
KN400_0481: FAD-dependent pyridine nucleotide-disulfide oxidoreductase family protein [K03885; EC 1.6.5.9]
mrcA (KN400_3070): peptidoglycan transglycosylase and transpeptidase MrcA [K05366; EC 2.4.99.28, 3.4.16.4]
mrdA (KN400_2101): peptidoglycan transpeptidase [K05515; EC 3.4.16.4]
omcF (KN400_2381): lipoprotein cytochrome c, 1 heme-binding site [K08906]
KN400_2682: cytochrome c, 1 heme-binding site [K08906]
KN400_1584: membrane transglycosylase and transpeptidase PBP1A [K21464; EC 2.4.99.28, 3.4.16.4]
KN400_2433: hypothetical protein [K28013; EC 4.3.1.12]

Modules complete in this genome:
Lysine biosynthesis, DAP aminotransferase pathway, aspartate => lysine (M00527)
Valine/isoleucine biosynthesis, pyruvate => valine / 2-oxobutanoate => isoleucine (M00019)
Cysteine biosynthesis, serine => cysteine (M00021)
Shikimate pathway, phosphoenolpyruvate + erythrose-4P => chorismate (M00022)
Tryptophan biosynthesis, chorismate => tryptophan (M00023)
Ornithine biosynthesis, glutamate => ornithine (M00028)
Adenine ribonucleotide biosynthesis, IMP => ADP,ATP (M00049)
Guanine ribonucleotide biosynthesis, IMP => GDP,GTP (M00050)
Pyrimidine ribonucleotide biosynthesis, UMP => UDP/UTP,CDP/CTP (M00052)
beta-Oxidation, acyl-CoA synthesis (M00086)
CMP-KDO biosynthesis, ribulose-5P => CMP-KDO (M00063)
NADH:quinone oxidoreductase, prokaryotes (M00144)
Citrate cycle, first carbon oxidation, oxaloacetate => 2-oxoglutarate (M00010)
Citrate cycle, second carbon oxidation, 2-oxoglutarate => oxaloacetate (M00011)
Glycolysis, core module involving three-carbon compounds (M00002)
Gluconeogenesis, oxaloacetate => fructose-6P (M00003)
PRPP biosynthesis, ribose-5P => PRPP (M00005)
Glycolysis (Embden-Meyerhof pathway), glucose => pyruvate (M00001)
NAD biosynthesis, aspartate => quinolinate => NAD (M00115)
Pentose phosphate pathway, non-oxidative phase, fructose-6P => ribose-5P (M00007)
Citrate cycle (TCA cycle, Krebs cycle) (M00009)
Proline biosynthesis, glutamate => proline (M00015)
Methionine biosynthesis, aspartate => homoserine => methionine (M00017)
Coenzyme A biosynthesis, pantothenate => CoA (M00120)
Cobalamin biosynthesis, cobyrinate a,c-diamide => cobalamin (M00122)
Cytochrome c oxidase, prokaryotes (M00155)
Glycine cleavage system (M00621)
Isoleucine biosynthesis, threonine => 2-oxobutanoate => isoleucine (M00570)
F-type ATPase, prokaryotes and chloroplasts (M00157)
Phosphate acetyltransferase-acetate kinase pathway, acetyl-CoA => acetate (M00579)
Leucine biosynthesis, 2-oxoisovalerate => 2-oxoisocaproate (M00432)
Fatty acid biosynthesis, initiation (M00082)
Fatty acid biosynthesis, elongation (M00083)
Pyruvate oxidation, pyruvate => acetyl-CoA (M00307)
Phosphatidylethanolamine (PE) biosynthesis, PA => PS => PE (M00093)
CAM (Crassulacean acid metabolism), light (M00169)
Nitrogen fixation, nitrogen => ammonia (M00175)
Arginine biosynthesis, ornithine => arginine (M00844)
Siroheme biosynthesis, glutamyl-tRNA => siroheme (M00846)
dTDP-L-Rha biosynthesis, Glc-1P => dTDP-L-Rha (M00793)
Lipoic acid biosynthesis, plants and bacteria, octanoyl-ACP => dihydrolipoyl-E2/H (M00881)
Molybdenum cofactor biosynthesis, GTP => molybdenum cofactor (M00880)
Proline degradation, proline => glutamate (M00970)
UDP-GlcNAc biosynthesis, prokaryotes, Fru-6P => UDP-GlcNAc (M00909)
Menaquinone biosynthesis, futalosine pathway (M00930)
UDP-MurNAc biosynthesis, Fru-6P => UDP-MurNAc (M00995)
GDP-L-Fuc biosynthesis, GDP-Man => GDP-L-Fuc (M01016)
UDP-GlcA/GalA biosynthesis, UDP-Glc => UDP-GlcA => UDP-GalA (M00999)
UDP-Galf biosynthesis, UDP-Glc => UDP-Galf (M01004)
GDP-Man biosynthesis, Fru-6P => GDP-Man (M01000)
